Fructose and mannose metabolism - Streptomyces sp. 71268
KEGG pathway strz00051
Organism: Streptomyces sp. 71268 (Prokaryotes > Bacteria > Actinomycetota > Streptomyces)
Derived from the reference map by orthology, which does not show that the pathway is active here.
Only part of this genome's gene assignments is listed here.
Class: Metabolism > Carbohydrate metabolism

## GDP-Man biosynthesis, Fru-6P => GDP-Man (module M01000, complete in this genome)
1. D-Fructose 6-phosphate <=> D-Mannose 6-phosphate. D-Mannose 6-phosphate <=> D-Fructose 6-phosphate (R00772, EC 5.3.1.8). Catalysed by mannose-6-phosphate isomerase: manA (OYE22_21600).
2. D-Mannose 6-phosphate <=> D-Mannose 1-phosphate (R01818, EC 5.4.2.8). Catalysed by mannose-1-phosphate guanylyltransferase / phosphomannomutase: OYE22_02090.
3. D-Mannose 1-phosphate => GDP-mannose. GTP + D-Mannose 1-phosphate <=> Diphosphate + GDP-mannose (R00885, EC 2.7.7.13). Catalysed by mannose-1-phosphate guanylyltransferase / phosphomannomutase: OYE22_02090.

## Further reactions
D-Fructose 6-phosphate => D-Fructose 1,6-bisphosphate. ATP + D-Fructose 6-phosphate <=> ADP + D-Fructose 1,6-bisphosphate (R00756, EC 2.7.1.11). Catalysed by ATP-dependent phosphofructokinase / diphosphate-dependent phosphofructokinase: OYE22_01275, OYE22_08665, OYE22_26215.
D-Fructose 1,6-bisphosphate => D-Fructose 6-phosphate. D-Fructose 1,6-bisphosphate + H2O <=> D-Fructose 6-phosphate + Orthophosphate (R00762, EC 3.1.3.11). Catalysed by fructose-1,6-bisphosphatase II: glpX (OYE22_11020).
D-Fructose 6-phosphate <=> D-Fructose 1,6-bisphosphate. Diphosphate + D-Fructose 6-phosphate <=> Orthophosphate + D-Fructose 1,6-bisphosphate (R00764, EC 2.7.1.90). Catalysed by ATP-dependent phosphofructokinase / diphosphate-dependent phosphofructokinase: OYE22_01275, OYE22_08665, OYE22_26215.
D-Fructose 1,6-bisphosphate <=> D-Glyceraldehyde 3-phosphate. D-Fructose 1,6-bisphosphate <=> Glycerone phosphate + D-Glyceraldehyde 3-phosphate (R01068, EC 4.1.2.13). Catalysed by fructose-bisphosphate aldolase, class II: fbaA (OYE22_14605), OYE22_19475.
D-Glyceraldehyde 3-phosphate <=> Glycerone phosphate (R01015, EC 5.3.1.1). Catalysed by triosephosphate isomerase (TIM): tpiA (OYE22_27030).
D-Fructose 1-phosphate <=> Glycerone phosphate + D-Glyceraldehyde (R02568, EC 4.1.2.13). Catalysed by fructose-bisphosphate aldolase, class II: fbaA, OYE22_19475.

## Modules complete in this genome
GDP-Man biosynthesis, Fru-6P => GDP-Man (M01000)
